SRR9205940.asm1 (Gibbons-Lab/2021_microbiome_course_data): Xenobiotic tolerance
Organism: an organism or community that the file does not name
11 reactions and 4 genes.
The model file names no subsystems; reactions are grouped by the subsystem or pathway that their identifiers have in BiGG, VMH, KEGG or MetaCyc, so a group may be only a fragment of its pathway.

1. TNT nitroreductase 4 Hydroxylamino 2 6 dinitrotoluene
   H+ + 2 NADPH + 2 4 6 Trinitrotoluene => 4 Hydroxylamino 2 6 dinitrotoluene + H2O + 2 NADP+  (cytosol)
   Genes: k141_88_67

2. 2 4 6 dinitrotoluene meisenheimer dihydrideTNT derived hydroxylamines condensation
   4 Hydroxylamino 2 6 dinitrotoluene + 2 4 6 trinitrotoluene Meisenheimer dihydride complex => N N bis 3 5 dinitrotolyl amine + H2O + Nitrite  (cytosol)
   Genes: none (spontaneous)

3. N N bis 3 5 dinitrotolyl  amine extrusion pump
   N N bis 3 5 dinitrotolyl amine [cytosol] + H+ [periplasm] => N N bis 3 5 dinitrotolyl amine [extracellular space] + H+ [cytosol]
   Genes: k141_70_4 and k141_70_5 and k141_76_38

4. TNT nitroreductase 4 Hydroxylamino 2 6 dinitrotoluene
   H+ + 2 NADH + 2 4 6 Trinitrotoluene => 4 Hydroxylamino 2 6 dinitrotoluene + H2O + 2 NAD+  (cytosol)
   Genes: k141_88_67

5. TNT nitroreductase 2 Hydroxylamino 4 6 dinitrotoluene
   H+ + 2 NADPH + 2 4 6 Trinitrotoluene => 2 Hydroxylamino 4 6 dinitrotoluene + H2O + 2 NADP+  (cytosol)
   Genes: k141_88_67

6. 2 4 6 dinitrotoluene meisenheimer dihydrideTNT derived hydroxylamines condensation
   2 Hydroxylamino 4 6 dinitrotoluene + 2 4 6 trinitrotoluene Meisenheimer dihydride complex => N 2 methyl 3 5 dinitrophenyl 4 methyl 3 5 dinitroaniline + H2O + Nitrite  (cytosol)
   Genes: none (spontaneous)

7. N  2 methyl 3 5 dinitrophenyl  4 methyl 3 5 dinitroaniline extrusion pump
   N 2 methyl 3 5 dinitrophenyl 4 methyl 3 5 dinitroaniline [cytosol] + H+ [periplasm] => N 2 methyl 3 5 dinitrophenyl 4 methyl 3 5 dinitroaniline [extracellular space] + H+ [cytosol]
   Genes: k141_70_4 and k141_70_5 and k141_76_38

8. TNT nitroreductase 2 Hydroxylamino 4 6 dinitrotoluene
   H+ + 2 NADH + 2 4 6 Trinitrotoluene => 2 Hydroxylamino 4 6 dinitrotoluene + H2O + 2 NAD+  (cytosol)
   Genes: k141_88_67

9. TNT nitroreductase Meisenheimer monohydride complex forming
   H+ + NADPH + 2 2 4 6 Trinitrotoluene => NADP+ + 2 2 4 6 Trinitrotoluene Meisenheimer monohydride complex  (cytosol)

10. TNT nitroreductase Meisenheimer dihydride complex forming
   H+ + NADPH + 2 2 4 6 Trinitrotoluene Meisenheimer monohydride complex => NADP+ + 2 2 4 6 trinitrotoluene Meisenheimer dihydride complex  (cytosol)

11. 2 4 6 trinitrotoluene extrusion pump
   H+ [periplasm] + 2 4 6 Trinitrotoluene [cytosol] => H+ [cytosol] + 2 4 6 Trinitrotoluene [extracellular space]
   Genes: k141_70_4 and k141_70_5 and k141_76_38